Cardiolipin Biosynthesis CL(16:0/18:4(6Z,9Z,12Z,15Z)/20:2(11Z,14Z)/22:5(7Z,10Z,13Z,16Z,19Z)) (SMP0206777)

Organism: Homo sapiens
Category: Metabolite Pathway / Metabolic

Summary:
Cardiolipin (CL) is an important component of the inner mitochondrial membrane where it constitutes about 20% of the total lipid composition. It is essential for the optimal function of numerous enzymes that are involved in mitochondrial energy metabolism (Wikipedia). Cardiolipin biosynthesis occurs mainly in the mitochondria, but there also exists an alternative synthesis route for CDP-diacylglycerol that takes place in the endoplasmic reticulum. This second route may supplement this pathway. All membrane-localized enzymes are coloured dark green in the image. First, dihydroxyacetone phosphate (or glycerone phosphate) from glycolysis is used by the cytosolic enzyme glycerol-3-phosphate dehydrogenase [NAD(+)] to synthesize sn-glycerol 3-phosphate. Second, the mitochondrial outer membrane enzyme glycerol-3-phosphate acyltransferase esterifies an acyl-group to the sn-1 position of sn-glycerol 3-phosphate to form 1-acyl-sn-glycerol 3-phosphate (lysophosphatidic acid or LPA). Third, the enzyme 1-acyl-sn-glycerol-3-phosphate acyltransferase converts LPA into phosphatidic acid (PA or 1,2-diacyl-sn-glycerol 3-phosphate) by esterifying an acyl-group to the sn-2 position of the glycerol backbone. PA is then transferred to the inner mitochondrial membrane to continue cardiolipin synthesis. Fourth, magnesium-dependent phosphatidate cytidylyltransferase catalyzes the conversion of PA into CDP-diacylglycerol. Fifth, CDP-diacylglycerol--glycerol-3-phosphate 3-phosphatidyltransferase synthesizes phosphatidylglycerophosphate (PGP). Sixth, phosphatidylglycerophosphatase and protein-tyrosine phosphatase dephosphorylates PGP to form phosphatidylglycerol (PG). Last, cardiolipin synthase catalyzes the synthesis of cardiolipin by transferring a phosphatidyl group from a second CDP-diacylglycerol to PG. It requires a divalent metal cation cofactor.

Proteins:
Glycerol-3-phosphate dehydrogenase [NAD(+)], cytoplasmic (GPD1, P21695); 1-Acyl-sn-glycerol-3-phosphate acyltransferase epsilon (AGPAT5, Q9NUQ2); Phosphatidate cytidylyltransferase 2 (CDS2, O95674); CDP-diacylglycerol--glycerol-3-phosphate 3-phosphatidyltransferase, mitochondrial (PGS1, Q32NB8); Phosphatidylglycerophosphatase and protein-tyrosine phosphatase 1 (PTPMT1, Q8WUK0); Cardiolipin synthase (CRLS1, Q9UJA2); Glycerol-3-phosphate acyltransferase

Genes in the diagram:
GPAM

Metabolites:
Coenzyme A; Cytidine monophosphate; Cytidine triphosphate; Dihydroxyacetone phosphate; Glycerol 3-phosphate; Hydrogen Ion; LysoPA(16:0/0:0); NAD; NADH; PA(16:0/18:4(6Z,9Z,12Z,15Z)); PG(16:0/16:0); Phosphate; Pyrophosphate; Stearidonoyl-CoA; Water

Reactions among these elements:
1. Dihydroxyacetone phosphate + NADH => Glycerol 3-phosphate + NAD; enzyme: Glycerol-3-phosphate dehydrogenase [NAD(+)], cytoplasmic (GPD1)
2. LysoPA(16:0/0:0) + Stearidonoyl-CoA => Coenzyme A + PA(16:0/18:4(6Z,9Z,12Z,15Z)); enzyme: 1-Acyl-sn-glycerol-3-phosphate acyltransferase epsilon

References:
PMID 16678169, PMID 21173190, PMID 22409430, PMID 16460752, PMID 24549054, PMID 7772607, PMID 14702039, PMID 17974005